Zeatin biosynthesis in Chlamydia trachomatis serovar E (strain Sweden2)
Subsystem of Path2Models BMID000000142544, a genome-scale metabolic model of Chlamydia trachomatis serovar E (strain Sweden2). It holds 1 reaction and 1 gene.
The model assigns no subsystems; reactions are grouped by the KEGG pathway of their KEGG reaction, so a group may be only a fragment of its pathway. Arrows are two-way because the pipeline did not curate directions.

1. delta2-isopentenyl-diphosphate:tRNA isopentenyltransferase (MNXR59223_i), EC 2.5.1.75, 2.5.1.8
   Dimethylallyl diphosphate + polynucleotide ⇌ diphosphate(3-) + tRNA containing 6-isopentenyladenosine  (intracellular)
   Genes: SW2_7781